One subsystem of GCA_001314995.1 (dienerlab/2026_strain_course), a genome-scale metabolic model of an organism or community that the file does not name: 7 reactions and 6 genes.

- NAD + D-Mannonate ⇌ H+ + NADH + D-Fructuronate in the cytosol. D-Mannonate:NAD+ 5-oxidoreductase (EC 1.1.1.57), encoded by CP012938_1_2244.
- D-Mannonate → H2O + 2-keto-3-deoxygluconate in the cytosol. D-mannonate hydro-lyase (EC 4.2.1.8), encoded by CP012938_1_1450 or CP012938_1_6.
- ATP + 2-keto-3-deoxygluconate → H+ + ADP + 2-Keto-3-deoxy-6-phosphogluconate in the cytosol. ATP:2-dehydro-3-deoxy-D-gluconate 6-phosphotransferase (EC 2.7.1.178, 2.7.1.45), encoded by CP012938_1_1242.
- 2-Keto-3-deoxy-6-phosphogluconate ⇌ Pyruvate + Glyceraldehyde3-phosphate in the cytosol. 2-dehydro-3-deoxy-D-gluconate-6-phosphate D-glyceraldehyde-3-phosphate-lyase (EC 4.1.2.55, 4.1.2.14), no gene assigned.
- 2-Dehydro-3-deoxy-D-galactonate 6-phosphate ⇌ Pyruvate + Glyceraldehyde3-phosphate in the cytosol. 2-dehydro-3-deoxy-D-galactonate-6-phosphate D-glyceraldehyde-3-phosphate-lyase (pyruvate-forming) (EC 4.1.2.55, 4.1.2.14), no gene assigned.
- (2R)-2-hydroxy-4-oxopentanedioate ⇌ Pyruvate + Glyoxalate in the cytosol. D-4-Hydroxy-2-oxoglutarate glyoxylate-lyase (EC 4.1.1.112), encoded by CP012938_1_1740 or CP012938_1_1751.
- ATP + 2-keto-3-deoxygluconate → H+ + ADP + 2-Dehydro-3-deoxy-D-galactonate 6-phosphate in the cytosol. ATP:2-dehydro-3-deoxy-D-gluconate 6-phosphotransferase (EC 2.7.1.178, 2.7.1.45), encoded by CP012938_1_1242.

Genes: CP012938_1_1242, CP012938_1_2244, CP012938_1_1450, CP012938_1_6, CP012938_1_1740, CP012938_1_1751

Subsystem: D-fructuronate degradation